SRR9220450.asm1 (Gibbons-Lab/2021_microbiome_course_data): Redox Metabolism
Organism: an organism or community that the file does not name
5 reactions and 9 genes.
The model file names no subsystems; reactions are grouped by the subsystem or pathway that their identifiers have in BiGG, VMH, KEGG or MetaCyc, so a group may be only a fragment of its pathway.

1. Aldehyde dehydrogenase  formaldehyde  NAD, EC 1.2.1.46
   Formaldehyde + H2O + Nicotinamide adenine dinucleotide => Formate + 2 H+ + Nicotinamide adenine dinucleotide - reduced  (cytosol)
   Genes: k141_32_30 or k141_32_43 or k141_60_197

2. CYTBD2
   2 H+ [cytosol] + Menaquinol 8 [cytosol] + 0.5 O2 [cytosol] => H2O [cytosol] + 2 H+ [extracellular space] + Menaquinone 8 [cytosol]
   Genes: k141_25_38 and k141_41_140 and k141_76_22

3. Formyl coa hydrolase, EC 3.1.2.10
   Formyl-CoA(4-) + H2O => Coenzyme A + Formate + H+  (cytosol)
   Genes: k141_18_94

4. CMCBTFL
   Carboxymycobactin T (R=8 carbon, final carbon is carboxyl group) [cytosol] + Iron (Fe3+) [extracellular space] => Iron(III) chelated carboxymycobactin T (R=8 carbon, final carbon is carboxyl group) [cytosol]
   Genes: k141_18_98 and k141_76_47

5. CMCBTFU
   Iron(III) chelated carboxymycobactin T (R=8 carbon, final carbon is carboxyl group) => Carboxymycobactin T (R=8 carbon, final carbon is carboxyl group) + Iron (Fe3+) + H+  (cytosol)
   Genes: k141_18_98 and k141_76_47

Genes: k141_32_30, k141_32_43, k141_60_197, k141_18_98, k141_76_47, k141_25_38, k141_41_140, k141_76_22, k141_18_94